Reactions with no subsystem in Subdoligranulum variabile DSM 15176 (part 1 of 2)
Subsystem of . (ModelSEED/MicrobiomeNotebooks), a genome-scale metabolic model of Subdoligranulum variabile DSM 15176. It holds 279 reactions and 218 genes.

1. FACOAL160(ISO) (rxn05250_c0), EC 6.2.1.3
   ATP + CoA + fa6 -> PPi + AMP + fa6coa  (cytosol)
   Genes: LNLACP_04405

2. isohexadecanoyl-1-acylglycerol-3-phosphate O-acyltransferase (rxn10219_c0), EC 2.3.1.51
   fa6coa + 1-isohexadecanoyl-sn-glycerol 3-phosphate -> CoA + H+ + 1,2-diisohexadecanoyl-sn-glycerol 3-phosphate  (cytosol)
   Genes: LNLACP_03945

3. isohexadecanoyl-phosphatidate cytidylyltransferase (rxn10225_c0), EC 2.7.7.41
   CTP + 1,2-diisohexadecanoyl-sn-glycerol 3-phosphate -> PPi + H+ + CDP-1,2-diisohexadecanoylglycerol  (cytosol)
   Genes: LNLACP_13575

4. isohexadecanoyl-CDPdiacylglycerol:sn-glycerol-3-phosphate 3-phosphatidyltransferase (rxn10264_c0), EC 2.7.8.5
   Glycerol-3-phosphate + CDP-1,2-diisohexadecanoylglycerol <-> CMP + Diisohexadecanoylphosphatidylglycerophosphate  (cytosol)
   Genes: LNLACP_03875

5. isohexadecanoyl-Phosphatidylglycerophosphate phosphohydrolase (rxn10270_c0), EC 3.1.3.27
   H2O + Diisohexadecanoylphosphatidylglycerophosphate -> Phosphate + H+ + Diisohexadecanoylphosphatidylglycerol  (cytosol)
   Genes: LNLACP_03385

6. isohexadecanoyl-glycerol-3-phosphate O-acyltransferase (rxn10210_c0), EC 2.3.1.15
   Glycerol-3-phosphate + fa6coa -> CoA + 1-isohexadecanoyl-sn-glycerol 3-phosphate  (cytosol)
   Genes: LNLACP_00335

7. [Acyl-carrier-protein] acetyltransferase (rxn05457_c0)
   CoA + Myristoyl-ACP <-> Myristoyl-CoA + ACP  (cytosol)
   Genes: LNLACP_01320

8. myristoyl-glycerol-3-phosphate O-acyltransferase (rxn10203_c0), EC 2.3.1.15
   Glycerol-3-phosphate + Myristoyl-CoA -> CoA + 1-tetradecanoyl-sn-glycerol 3-phosphate  (cytosol)
   Genes: LNLACP_00335

9. 1-tetradecanoyl-sn-glycerol 3-phosphate O-acyltransferase (n-C14:0) (rxn08084_c0), EC 2.3.1.51
   H+ + Myristoyl-ACP + 1-tetradecanoyl-sn-glycerol 3-phosphate -> ACP + 1,2-ditetradecanoyl-sn-glycerol 3-phosphate  (cytosol)
   Genes: LNLACP_03945

10. stearyl-ACP:[acyl-carrier-protein] transferase (rxn05459_c0), EC 2.3.1.3
   CoA + H+ + Octodecanoyl-ACP <-> strcoa + ACP  (cytosol)
   Genes: LNLACP_01460

11. stearoyl-1-acylglycerol-3-phosphate O-acyltransferase (rxn10213_c0), EC 2.3.1.51
   H+ + strcoa + 1-octadecanoyl-sn-glycerol 3-phosphate -> CoA + 1,2-dioctadecanoyl-sn-glycerol 3-phosphate  (cytosol)
   Genes: LNLACP_03945

12. CDP-diacylglycerol synthetase (n-C18:0) (rxn08311_c0), EC 2.7.7.41
   CTP + 1,2-dioctadecanoyl-sn-glycerol 3-phosphate -> PPi + H+ + CDP-1,2-dioctadecanoylglycerol  (cytosol)
   Genes: LNLACP_13575

13. Phosphatidylglycerol synthase (n-C18:0) (rxn09113_c0), EC 2.7.8.5
   Glycerol-3-phosphate + CDP-1,2-dioctadecanoylglycerol <-> CMP + Phosphatidylglycerophosphate dioctadecanoyl  (cytosol)
   Genes: LNLACP_03875

14. phosphatidylglycerol phosphate phosphatase (n-C18:0) (rxn09106_c0), EC 3.1.3.27
   H2O + Phosphatidylglycerophosphate dioctadecanoyl -> Phosphate + H+ + Phosphatidylglycerol dioctadecanoyl  (cytosol)
   Genes: LNLACP_03385

15. acyl-[acyl-carrier-protein] synthetase  (n-C16:1) (rxn08017_c0), EC 6.2.1.20
   ATP + ACP + hexadecenoate -> PPi + AMP + 2 H+ + Hexadecenoyl-ACP  (cytosol)
   Genes: LNLACP_01345 or LNLACP_01690 or LNLACP_03515 or LNLACP_04410

16. 1-hexadec-7-enoyl-sn-glycerol 3-phosphate O-acyltransferase (n-C16:1) (rxn08087_c0), EC 2.3.1.51
   H+ + Hexadecenoyl-ACP + 1-hexadec-9-enoyl-sn-glycerol 3-phosphate -> ACP + 1,2-dihexadec-9-enoyl-sn-glycerol 3-phosphate  (cytosol)
   Genes: LNLACP_03945

17. laurate-[acyl-carrier-protein] ligase (rxn08020_c0), EC 6.2.1.20
   ATP + ddca + ACP -> PPi + AMP + H+ + Dodecanoyl-ACP  (cytosol)
   Genes: LNLACP_01345 or LNLACP_01690 or LNLACP_03515 or LNLACP_04410

18. 1-tetradecanoyl-sn-glycerol 3-phosphate O-acyltransferase (n-C12:0) (rxn08083_c0), EC 2.3.1.51
   H+ + Dodecanoyl-ACP + 1-dodecanoyl-sn-glycerol 3-phosphate -> ACP + 1,2-didodecanoyl-sn-glycerol 3-phosphate  (cytosol)
   Genes: LNLACP_03945

19. acyl-[acyl-carrier-protein] synthetase  (n-C14:1) (rxn08015_c0), EC 6.2.1.20
   ATP + ACP + tetradecenoate -> PPi + AMP + 2 H+ + Tetradecenoyl-ACP  (cytosol)
   Genes: LNLACP_01345 or LNLACP_01690 or LNLACP_03515 or LNLACP_04410

20. 1-tetradec-7-enoyl-sn-glycerol 3-phosphate O-acyltransferase (n-C14:1) (rxn08085_c0), EC 2.3.1.51
   H+ + Tetradecenoyl-ACP + 1-tetradec-7-enoyl-sn-glycerol 3-phosphate -> ACP + 1,2-ditetradec-7-enoyl-sn-glycerol 3-phosphate  (cytosol)
   Genes: LNLACP_03945

21. GramNegativeBiomass (bio1)
   0.0332 DNA + 0.6256 Protein + 0.2202 mRNA + 0.00548423 CoM + 0.00548423 5-O-({[(2S)-1-{[(1S)-1-carboxylato-4-{[(1S)-1-carboxylato-4-{[(1S)-1,3-dicarboxylatopropyl]amino}-4-oxobutyl]amino}-4-oxobutyl]amino}-1-oxopropan-2-yl]oxy}phosphinato)-1-deoxy-1-(8-hydroxy-2,4-dioxo-2H-pyrimido[4,5-b]quinolin-3-id-10(4H)-yl)-D-ribitol + 0.00548423 Calomide + 0.00548423 HTP + 0.00548423 Tetrahydrofolate + 0.00548423 Acetyl-CoA + 0.00548423 CoA + 0.00548423 NAD + 0.00548423 NADH + 0.00548423 NADP + 0.00548423 NADPH + 0.00548423 Succinyl-CoA + 0.00548423 methanofuran b + 0.00548423 Putrescine + 0.00548423 Spermidine + 0.00548423 ACP + 0.0106068 2,3-bis-O-geranylgeranyl-sn-glycero-1-phosphoethanolamine + 0.0106068 (2S)-2,3-bis{[(3R,7R,11R)-3,7,11,15-tetramethylhexadecyl]oxy}propyl (1S,2R,3S,4S,5R,6R)-2,3,4,6-tetrahydroxy-5-(phosphonatooxy)cyclohexyl phosphate + 0.0106068 2,3-O-diphytanyl-sn-glycero-1-phospho-myo-inositol + 0.0106068 2,3-O-phytanyl-sn-glycero-1-phosphoethanolamine + 0.0106068 (2S,8S,12E,16E,20E)-2-azaniumyl-13,17,21,25-tetramethyl-5-oxido-8-{[(2E,6E,10E)-3,7,11,15-tetramethylhexadeca-2,6,10,14-tetraen-1-yl]oxy}-4,6,10-trioxa-5-phosphahexacosa-12,16,20,24-tetraen-1-oate 5-oxide + 0.0106068 (2S,8S,13R,17R,21R)-2-azaniumyl-13,17,21,25-tetramethyl-5-oxido-8-{[(3R,7R,11R)-3,7,11,15-tetramethylhexadecyl]oxy}-4,6,10-trioxa-5-phosphahexacosan-1-oate 5-oxide + 0.00432681 UDP-glucose + 0.00432681 UDP-galactose + 0.00432681 UDP-N-acetyl-D-galactosamine + 0.00432681 UDPglucuronate + 40 ATP + 40 H2O -> 0.00548423 Dimethylbenzimidazole + 0.00548423 Cobinamide + 39.9945 ADP + 0.00548423 apo-ACP + 39.9945 Phosphate + 40 H+ + Biomass  (cytosol)

22. CDP-diacylglycerol synthetase (n-C14:1) (rxn08308_c0), EC 2.7.7.41
   CTP + 1,2-ditetradec-7-enoyl-sn-glycerol 3-phosphate -> PPi + H+ + CDP-1,2-ditetradec-7-enoylglycerol  (cytosol)
   Genes: LNLACP_13575

23. Phosphatidylglycerol synthase (n-C14:1) (rxn09110_c0), EC 2.7.8.5
   Glycerol-3-phosphate + CDP-1,2-ditetradec-7-enoylglycerol <-> CMP + Phosphatidylglycerophosphate ditetradec-7-enoyl  (cytosol)
   Genes: LNLACP_03875

24. phosphatidylglycerol phosphate phosphatase (n-C14:1) (rxn09103_c0), EC 3.1.3.27
   H2O + Phosphatidylglycerophosphate ditetradec-7-enoyl -> Phosphate + H+ + Phosphatidylglycerol ditetradec-7-enoyl  (cytosol)
   Genes: LNLACP_03385

25. glycerol-3-phosphate acyltransferase (C14:1) (rxn08548_c0), EC 2.3.1.15
   2 H+ + Glycerol-3-phosphate + Tetradecenoyl-ACP -> ACP + 1-tetradec-7-enoyl-sn-glycerol 3-phosphate  (cytosol)
   Genes: (LNLACP_01345 or LNLACP_01690 or LNLACP_03515 or LNLACP_04410) and LNLACP_00335

26. Lysophospholipase L1 (2-acylglycerophosphotidate, n-C14:1) (periplasm) (rxn08798_c0), EC 3.1.1.5
   H2O + 1-tetradec-7-enoyl-sn-glycerol 3-phosphate -> 2 H+ + Glycerol-3-phosphate + tetradecenoate  (cytosol)
   Genes: LNLACP_01510

27. isopentadecanoyl-CDPdiacylglycerol:sn-glycerol-3-phosphate 3-phosphatidyltransferase (rxn10262_c0), EC 2.7.8.5
   Glycerol-3-phosphate + CDP-1,2-diisopentadecanoylglycerol <-> CMP + Diisopentadecanoylphosphatidylglycerophosphate  (cytosol)
   Genes: LNLACP_03875

28. isopentadecanoyl-Phosphatidylglycerophosphate phosphohydrolase (rxn10268_c0), EC 3.1.3.27
   H2O + Diisopentadecanoylphosphatidylglycerophosphate -> Phosphate + H+ + Diisopentadecanoylphosphatidylglycerol  (cytosol)
   Genes: LNLACP_03385

29. anteisopentadecanoyl-glycerol-3-phosphate O-acyltransferase (rxn10209_c0), EC 2.3.1.15
   Glycerol-3-phosphate + fa4coa -> CoA + 1-anteisopentadecanoyl-sn-glycerol 3-phosphate  (cytosol)
   Genes: LNLACP_00335

30. anteisopentadecanoyl-1-acylglycerol-3-phosphate O-acyltransferase (rxn10218_c0), EC 2.3.1.51
   fa4coa + 1-anteisopentadecanoyl-sn-glycerol 3-phosphate -> CoA + H+ + 1,2-dianteisopentadecanoyl-sn-glycerol 3-phosphate  (cytosol)
   Genes: LNLACP_03945

31. anteisopentadecanoyl-phosphatidate cytidylyltransferase (rxn10224_c0), EC 2.7.7.41
   CTP + 1,2-dianteisopentadecanoyl-sn-glycerol 3-phosphate -> PPi + H+ + CDP-1,2-dianteisopentadecanoylglycerol  (cytosol)
   Genes: LNLACP_13575

32. anteisopentadecanoyl-CDPdiacylglycerol:sn-glycerol-3-phosphate 3-phosphatidyltransferase (rxn10263_c0), EC 2.7.8.5
   Glycerol-3-phosphate + CDP-1,2-dianteisopentadecanoylglycerol <-> CMP + Dianteisopentadecanoylphosphatidylglycerophosphate  (cytosol)
   Genes: LNLACP_03875

33. anteisopentadecanoyl-Phosphatidylglycerophosphate phosphohydrolase (rxn10269_c0), EC 3.1.3.27
   H2O + Dianteisopentadecanoylphosphatidylglycerophosphate -> Phosphate + H+ + Dianteisopentadecanoylphosphatidylglycerol  (cytosol)
   Genes: LNLACP_03385

34. anteisopentadecanoyl-Diacylglycerol kinase (rxn10257_c0), EC 2.7.1.107
   ATP + 1,2-Dianteisopentadecanoyl-sn-glycerol <-> ADP + 1,2-dianteisopentadecanoyl-sn-glycerol 3-phosphate  (cytosol)
   Genes: LNLACP_14985

35. isoheptadecanoyl-glycerol-3-phosphate O-acyltransferase (rxn10205_c0), EC 2.3.1.15
   Glycerol-3-phosphate + fa11coa -> CoA + 1-isoheptadecanoyl-sn-glycerol 3-phosphate  (cytosol)
   Genes: LNLACP_00335

36. isoheptadecanoyl-1-acylglycerol-3-phosphate O-acyltransferase (rxn10214_c0), EC 2.3.1.51
   fa11coa + 1-isoheptadecanoyl-sn-glycerol 3-phosphate -> CoA + H+ + 1,2-diisoheptadecanoyl-sn-glycerol 3-phosphate  (cytosol)
   Genes: LNLACP_03945

37. isoheptadecanoyl-Diacylglycerol kinase (rxn10253_c0), EC 2.7.1.107
   ATP + 1,2-Diisoheptadecanoyl-sn-glycerol <-> ADP + 1,2-diisoheptadecanoyl-sn-glycerol 3-phosphate  (cytosol)
   Genes: LNLACP_14985

38. isoheptadecanoyl-phosphatidate cytidylyltransferase (rxn10220_c0), EC 2.7.7.41
   CTP + 1,2-diisoheptadecanoyl-sn-glycerol 3-phosphate -> PPi + H+ + CDP-1,2-diisoheptadecanoylglycerol  (cytosol)
   Genes: LNLACP_13575

39. isoheptadecanoyl-CDPdiacylglycerol:sn-glycerol-3-phosphate 3-phosphatidyltransferase (rxn10259_c0), EC 2.7.8.5
   Glycerol-3-phosphate + CDP-1,2-diisoheptadecanoylglycerol <-> CMP + Diisoheptadecanoylphosphatidylglycerophosphate  (cytosol)
   Genes: LNLACP_03875

40. isoheptadecanoyl-Phosphatidylglycerophosphate phosphohydrolase (rxn10265_c0), EC 3.1.3.27
   H2O + Diisoheptadecanoylphosphatidylglycerophosphate -> Phosphate + H+ + Diisoheptadecanoylphosphatidylglycerol  (cytosol)
   Genes: LNLACP_03385

41. Lysophospholipase L2 (2-acylglycerophosphotidate, n-C12:0) (rxn08817_c0), EC 3.1.1.5
   H2O + 2-dodecanoyl-sn-glycerol 3-phosphate <-> 2 H+ + Glycerol-3-phosphate + ddca  (cytosol)
   Genes: LNLACP_01510

42. Lysophospholipase L1 (2-acylglycerophosphotidate, n-C12:0) (periplasm) (rxn08796_c0), EC 3.1.1.5
   H2O + 1-dodecanoyl-sn-glycerol 3-phosphate <-> H+ + Glycerol-3-phosphate + ddca  (cytosol)
   Genes: LNLACP_01510

43. Lysophospholipase L2 (2-acylglycerophosphotidate, n-C18:1) (rxn08823_c0), EC 3.1.1.5
   H2O + 2-octadec-11-enoyl-sn-glycerol 3-phosphate <-> 2 H+ + Glycerol-3-phosphate + octadecenoate  (cytosol)
   Genes: LNLACP_01510

44. Lysophospholipase L1 (2-acylglycerophosphotidate, n-C18:1) (periplasm) (rxn08802_c0), EC 3.1.1.5
   H2O + 1-octadec-11-enoyl-sn-glycerol 3-phosphate <-> 2 H+ + Glycerol-3-phosphate + octadecenoate  (cytosol)
   Genes: LNLACP_01510

45. Lysophospholipase L1 (2-acylglycerophosphotidate, n-C16:0) (periplasm) (rxn08799_c0), EC 3.1.1.5
   H2O + 1-hexadecanoyl-sn-glycerol 3-phosphate <-> 2 H+ + Glycerol-3-phosphate + Palmitate  (cytosol)
   Genes: LNLACP_01510

46. glycerol-3-phosphate acyltransferase (C18:0) (rxn08551_c0), EC 2.3.1.15
   H+ + Glycerol-3-phosphate + Octadecanoyl-ACP -> ACP + 1-octadecanoyl-sn-glycerol 3-phosphate  (cytosol)
   Genes: LNLACP_00335

47. Lysophospholipase L1 (2-acylglycerophosphotidate, n-C18:0) (periplasm) (rxn08801_c0), EC 3.1.1.5
   H2O + 1-octadecanoyl-sn-glycerol 3-phosphate <-> H+ + Glycerol-3-phosphate + ocdca  (cytosol)
   Genes: LNLACP_01510

48. Phosphatidylglycerol synthase (n-C16:0) (rxn09111_c0), EC 2.7.8.5
   Glycerol-3-phosphate + CDP-1,2-dihexadecanoylglycerol <-> CMP + Phosphatidylglycerophosphate dihexadecanoyl  (cytosol)
   Genes: LNLACP_03875

49. phosphatidylglycerol phosphate phosphatase (n-C16:0) (rxn09104_c0), EC 3.1.3.27
   H2O + Phosphatidylglycerophosphate dihexadecanoyl -> Phosphate + H+ + Phosphatidylglycerol dihexadecanoyl  (cytosol)
   Genes: LNLACP_03385

50. Phosphatidylglycerol synthase (n-C18:1) (rxn09114_c0), EC 2.7.8.5
   Glycerol-3-phosphate + CDP-1,2-dioctadec-11-enoylglycerol <-> CMP + Phosphatidylglycerophosphate dioctadec-11-enoyl  (cytosol)
   Genes: LNLACP_03875

51. phosphatidylglycerol phosphate phosphatase (n-C18:1) (rxn09107_c0), EC 3.1.3.27
   H2O + Phosphatidylglycerophosphate dioctadec-11-enoyl -> Phosphate + H+ + Phosphatidylglycerol dioctadec-11-enoyl  (cytosol)
   Genes: LNLACP_03385

52. Lysophospholipase L2 (2-acylglycerophosphotidate, n-C18:0) (rxn08822_c0), EC 3.1.1.5
   H2O + 2-octadecanoyl-sn-glycerol 3-phosphate <-> 2 H+ + Glycerol-3-phosphate + ocdca  (cytosol)
   Genes: LNLACP_01510

53. isopentadecanoyl-glycerol-3-phosphate O-acyltransferase (rxn10208_c0), EC 2.3.1.15
   Glycerol-3-phosphate + fa3coa -> CoA + 1-isopentadecanoyl-sn-glycerol 3-phosphate  (cytosol)
   Genes: LNLACP_00335

54. isopentadecanoyl-1-acylglycerol-3-phosphate O-acyltransferase (rxn10217_c0), EC 2.3.1.51
   fa3coa + 1-isopentadecanoyl-sn-glycerol 3-phosphate -> CoA + H+ + 1,2-diisopentadecanoyl-sn-glycerol 3-phosphate  (cytosol)
   Genes: LNLACP_03945

55. isopentadecanoyl-Diacylglycerol kinase (rxn10256_c0), EC 2.7.1.107
   ATP + 1,2-Diisopentadecanoyl-sn-glycerol <-> ADP + 1,2-diisopentadecanoyl-sn-glycerol 3-phosphate  (cytosol)
   Genes: LNLACP_14985

56. isopentadecanoyl-phosphatidate cytidylyltransferase (rxn10223_c0), EC 2.7.7.41
   CTP + 1,2-diisopentadecanoyl-sn-glycerol 3-phosphate -> PPi + H+ + CDP-1,2-diisopentadecanoylglycerol  (cytosol)
   Genes: LNLACP_13575

57. Lysophospholipase L2 (2-acylglycerophosphotidate, n-C16:1) (rxn08821_c0), EC 3.1.1.5
   H2O + 2-hexadec-9-enoyl-sn-glycerol 3-phosphate <-> 2 H+ + Glycerol-3-phosphate + hexadecenoate  (cytosol)
   Genes: LNLACP_01510

58. glycerol-3-phosphate acyltransferase (C12:0) (rxn08546_c0), EC 2.3.1.15
   Glycerol-3-phosphate + Dodecanoyl-ACP -> ACP + 1-dodecanoyl-sn-glycerol 3-phosphate  (cytosol)
   Genes: (LNLACP_01345 or LNLACP_01690 or LNLACP_03515 or LNLACP_04410) and LNLACP_00335

59. Lysophospholipase L2 (2-acylglycerophosphotidate, n-C16:0) (rxn08820_c0), EC 3.1.1.5
   H2O + 2-hexadecanoyl-sn-glycerol 3-phosphate <-> 2 H+ + Glycerol-3-phosphate + Palmitate  (cytosol)
   Genes: LNLACP_01510

60. glycerol-3-phosphate acyltransferase (C14:0) (rxn08547_c0), EC 2.3.1.15
   Glycerol-3-phosphate + Myristoyl-ACP -> ACP + 1-tetradecanoyl-sn-glycerol 3-phosphate  (cytosol)
   Genes: LNLACP_00335

61. myristoyl-1-acylglycerol-3-phosphate O-acyltransferase (rxn10212_c0), EC 2.3.1.51
   H+ + Myristoyl-CoA + 1-tetradecanoyl-sn-glycerol 3-phosphate -> CoA + 1,2-ditetradecanoyl-sn-glycerol 3-phosphate  (cytosol)
   Genes: LNLACP_03945

62. CDP-diacylglycerol synthetase (n-C14:0) (rxn08307_c0), EC 2.7.7.41
   CTP + 1,2-ditetradecanoyl-sn-glycerol 3-phosphate -> PPi + H+ + CDP-1,2-ditetradecanoylglycerol  (cytosol)
   Genes: LNLACP_13575

63. Phosphatidylglycerol synthase (n-C14:0) (rxn09109_c0), EC 2.7.8.5
   Glycerol-3-phosphate + CDP-1,2-ditetradecanoylglycerol <-> CMP + Phosphatidylglycerophosphate ditetradecanoyl  (cytosol)
   Genes: LNLACP_03875

64. phosphatidylglycerol phosphate phosphatase (n-C14:0) (rxn09102_c0), EC 3.1.3.27
   H2O + Phosphatidylglycerophosphate ditetradecanoyl -> Phosphate + H+ + Phosphatidylglycerol ditetradecanoyl  (cytosol)
   Genes: LNLACP_03385

65. Lysophospholipase L1 (2-acylglycerophosphotidate, n-C14:0) (periplasm) (rxn08797_c0), EC 3.1.1.5
   H2O + 1-tetradecanoyl-sn-glycerol 3-phosphate <-> H+ + Glycerol-3-phosphate + Myristic acid  (cytosol)
   Genes: LNLACP_01510

66. isotetradecanoyl-glycerol-3-phosphate O-acyltransferase (rxn10207_c0), EC 2.3.1.15
   Glycerol-3-phosphate + fa1coa -> CoA + 1-isotetradecanoyl-sn-glycerol 3-phosphate  (cytosol)
   Genes: LNLACP_00335

67. isotetradecanoyl-1-acylglycerol-3-phosphate O-acyltransferase (rxn10216_c0), EC 2.3.1.51
   fa1coa + 1-isotetradecanoyl-sn-glycerol 3-phosphate -> CoA + H+ + 1,2-diisotetradecanoyl-sn-glycerol 3-phosphate  (cytosol)
   Genes: LNLACP_03945

68. isotetradecanoyl-phosphatidate cytidylyltransferase (rxn10222_c0), EC 2.7.7.41
   CTP + 1,2-diisotetradecanoyl-sn-glycerol 3-phosphate -> PPi + H+ + CDP-1,2-diisotetradecanoylglycerol  (cytosol)
   Genes: LNLACP_13575

69. isotetradecanoyl-CDPdiacylglycerol:sn-glycerol-3-phosphate 3-phosphatidyltransferase (rxn10261_c0), EC 2.7.8.5
   Glycerol-3-phosphate + CDP-1,2-diisotetradecanoylglycerol <-> CMP + Diisotetradecanoylphosphatidylglycerophosphate  (cytosol)
   Genes: LNLACP_03875

70. isotetradecanoyl-Phosphatidylglycerophosphate phosphohydrolase (rxn10267_c0), EC 3.1.3.27
   H2O + Diisotetradecanoylphosphatidylglycerophosphate -> Phosphate + H+ + Diisotetradecanoylphosphatidylglycerol  (cytosol)
   Genes: LNLACP_03385

71. isotetradecanoyl-Diacylglycerol kinase (rxn10255_c0), EC 2.7.1.107
   ATP + 1,2-Diisotetradecanoyl-sn-glycerol <-> ADP + 1,2-diisotetradecanoyl-sn-glycerol 3-phosphate  (cytosol)
   Genes: LNLACP_14985

72. glycerol-3-phosphate acyltransferase (C18:1) (rxn08552_c0), EC 2.3.1.15
   2 H+ + Glycerol-3-phosphate + Octadecenoyl-ACP -> ACP + 1-octadec-11-enoyl-sn-glycerol 3-phosphate  (cytosol)
   Genes: LNLACP_00335

73. 1-octadec-7-enoyl-sn-glycerol 3-phosphate O-acyltransferase (n-C18:1) (rxn08089_c0), EC 2.3.1.51
   H+ + Octadecenoyl-ACP + 1-octadec-11-enoyl-sn-glycerol 3-phosphate -> ACP + 1,2-dioctadec-11-enoyl-sn-glycerol 3-phosphate  (cytosol)
   Genes: LNLACP_03945

74. diacylglycerol kinase (n-C18:1) (rxn08300_c0), EC 2.7.1.107
   ATP + 1,2-Diacyl-sn-glycerol dioctadec-11-enoyl <-> ADP + 1,2-dioctadec-11-enoyl-sn-glycerol 3-phosphate  (cytosol)
   Genes: LNLACP_14985

75. CDP-diacylglycerol synthetase (n-C18:1) (rxn08312_c0), EC 2.7.7.41
   CTP + 1,2-dioctadec-11-enoyl-sn-glycerol 3-phosphate -> PPi + H+ + CDP-1,2-dioctadec-11-enoylglycerol  (cytosol)
   Genes: LNLACP_13575

76. Lysophospholipase L2 (2-acylglycerophosphotidate, n-C14:0) (rxn08818_c0), EC 3.1.1.5
   H2O + 2-tetradecanoyl-sn-glycerol 3-phosphate <-> 2 H+ + Glycerol-3-phosphate + Myristic acid  (cytosol)
   Genes: LNLACP_01510

77. Glycerophosphodiester phosphodiesterase (Glycerophosphoserine) (rxn08668_c0), EC 3.1.4.46
   H2O + Glycerophosphoserine <-> L-Serine + H+ + Glycerol-3-phosphate  (cytosol)
   Genes: LNLACP_02990 or LNLACP_09960

78. Protein synthesis (B. subtilis) (rxn05296_c0)
   0.760143 L-Alanine + 27.7021 H2O + 35.617 ATP + 0.437749 L-Arginine + 0.356744 L-Asparagine + 0.356744 L-Aspartate + 0.135503 L-Cysteine + 0.38947 L-Glutamine + 0.38947 L-Glutamate + 0.9066 Glycine + 0.140237 L-Histidine + 0.429905 L-Isoleucine + 0.666697 L-Leucine + 0.507799 L-Lysine + 0.227461 L-Methionine + 0.274117 L-Phenylalanine + 0.327128 L-Proline + 0.319284 L-Serine + 0.375405 L-Threonine + 0.0841142 L-Tryptophan + 0.204066 L-Tyrosine + 0.626262 L-Valine -> Protein + 35.617 ADP + 35.617 Phosphate + 35.617 H+  (cytosol)
   Genes: LNLACP_02650 and LNLACP_14220 and LNLACP_05070 and LNLACP_01625 and LNLACP_07095 and LNLACP_03865 and LNLACP_02715 and LNLACP_02725 and LNLACP_00350 and LNLACP_02730 and LNLACP_02690 and LNLACP_14585 and LNLACP_12915 and LNLACP_02695 and LNLACP_02645 and LNLACP_07055 and LNLACP_12075 and LNLACP_02665 and LNLACP_02585 and LNLACP_01630 and LNLACP_03835 and LNLACP_13910 and LNLACP_10550 and LNLACP_02660 and LNLACP_05100 and LNLACP_05040 and LNLACP_02720 and (LNLACP_00465 or LNLACP_06995) and LNLACP_02670 and LNLACP_02705 and LNLACP_02600 and LNLACP_13160 and LNLACP_08690 and LNLACP_02675 and LNLACP_14355 and LNLACP_13015 and LNLACP_12810 and LNLACP_11775 and LNLACP_13005 and LNLACP_02685 and LNLACP_13175 and LNLACP_13170 and LNLACP_02640 and LNLACP_03740 and LNLACP_12910 and LNLACP_00540 and LNLACP_13165 and LNLACP_02575 and LNLACP_14885 and LNLACP_10555 and LNLACP_02710 and LNLACP_02595 and LNLACP_02590 and LNLACP_02700 and LNLACP_04955 and LNLACP_13915 and LNLACP_13145 and LNLACP_11785 and LNLACP_03210 and LNLACP_02655 and LNLACP_12085 and LNLACP_02635 and LNLACP_05045 and LNLACP_14135 and LNLACP_13860 and LNLACP_14900 and LNLACP_02680 and LNLACP_14125 and LNLACP_13345 and LNLACP_03200 and LNLACP_02630 and LNLACP_12645

79. anteisoheptadecanoyl-glycerol-3-phosphate O-acyltransferase (rxn10206_c0), EC 2.3.1.15
   Glycerol-3-phosphate + fa12coa -> CoA + 1-anteisoheptadecanoyl-sn-glycerol 3-phosphate  (cytosol)
   Genes: LNLACP_00335

80. anteisoheptadecanoyl-1-acylglycerol-3-phosphate O-acyltransferase (rxn10215_c0), EC 2.3.1.51
   fa12coa + 1-anteisoheptadecanoyl-sn-glycerol 3-phosphate -> CoA + H+ + 1,2-dianteisoheptadecanoyl-sn-glycerol 3-phosphate  (cytosol)
   Genes: LNLACP_03945

81. anteisoheptadecanoyl-Diacylglycerol kinase (rxn10254_c0), EC 2.7.1.107
   ATP + 1,2-Dianteisoheptadecanoyl-sn-glycerol <-> ADP + 1,2-dianteisoheptadecanoyl-sn-glycerol 3-phosphate  (cytosol)
   Genes: LNLACP_14985

82. anteisoheptadecanoyl-phosphatidate cytidylyltransferase (rxn10221_c0), EC 2.7.7.41
   CTP + 1,2-dianteisoheptadecanoyl-sn-glycerol 3-phosphate -> PPi + H+ + CDP-1,2-dianteisoheptadecanoylglycerol  (cytosol)
   Genes: LNLACP_13575

83. anteisoheptadecanoyl-CDPdiacylglycerol:sn-glycerol-3-phosphate 3-phosphatidyltransferase (rxn10260_c0), EC 2.7.8.5
   Glycerol-3-phosphate + CDP-1,2-dianteisoheptadecanoylglycerol <-> CMP + Dianteisoheptadecanoylphosphatidylglycerophosphate  (cytosol)
   Genes: LNLACP_03875

84. anteisoheptadecanoyl-Phosphatidylglycerophosphate phosphohydrolase (rxn10266_c0), EC 3.1.3.27
   H2O + Dianteisoheptadecanoylphosphatidylglycerophosphate -> Phosphate + H+ + Dianteisoheptadecanoylphosphatidylglycerol  (cytosol)
   Genes: LNLACP_03385

85. glycerol-3-phosphate: acyl-coa acyltransferase (16:0) (rxn10202_c0), EC 2.3.1.15
   H+ + Glycerol-3-phosphate + Palmitoyl-CoA -> CoA + 1-hexadecanoyl-sn-glycerol 3-phosphate  (cytosol)
   Genes: LNLACP_00335

86. 1-hexadecanoyl-sn-glycerol 3-phosphate O-acyltransferase (n-C16:0) (rxn08086_c0), EC 2.3.1.51
   H+ + Palmitoyl-ACP + 1-hexadecanoyl-sn-glycerol 3-phosphate -> ACP + 1,2-dihexadecanoyl-sn-glycerol 3-phosphate  (cytosol)
   Genes: LNLACP_03945

87. CDP-diacylglycerol synthetase (n-C16:0) (rxn08309_c0), EC 2.7.7.41
   CTP + 1,2-dihexadecanoyl-sn-glycerol 3-phosphate -> PPi + H+ + CDP-1,2-dihexadecanoylglycerol  (cytosol)
   Genes: LNLACP_13575

88. palmitoyl-1-acylglycerol-3-phosphate O-acyltransferase (rxn10211_c0), EC 2.3.1.51
   Palmitoyl-CoA + 1-hexadecanoyl-sn-glycerol 3-phosphate -> CoA + 1,2-dihexadecanoyl-sn-glycerol 3-phosphate  (cytosol)
   Genes: LNLACP_03945

89. glycerol-3-phosphate acyltransferase (C16:1) (rxn08550_c0), EC 2.3.1.15
   2 H+ + Glycerol-3-phosphate + Hexadecenoyl-ACP -> ACP + 1-hexadec-9-enoyl-sn-glycerol 3-phosphate  (cytosol)
   Genes: LNLACP_00335

90. Lysophospholipase L1 (2-acylglycerophosphotidate, n-C16:1) (periplasm) (rxn08800_c0), EC 3.1.1.5
   H2O + 1-hexadec-9-enoyl-sn-glycerol 3-phosphate <-> 2 H+ + Glycerol-3-phosphate + hexadecenoate  (cytosol)
   Genes: LNLACP_01510

91. glycerol-3-phosphate acyltransferase (C16:0) (rxn08549_c0), EC 2.3.1.15
   2 H+ + Glycerol-3-phosphate + Palmitoyl-ACP -> ACP + 1-hexadecanoyl-sn-glycerol 3-phosphate  (cytosol)
   Genes: LNLACP_00335 or LNLACP_01345 or LNLACP_01690 or LNLACP_03515 or LNLACP_04410

92. Phosphatidylglycerol synthase (n-C12:0) (rxn09108_c0), EC 2.7.8.5
   Glycerol-3-phosphate + CDP-1,2-didodecanoylglycerol <-> CMP + Phosphatidylglycerophosphate didodecanoyl  (cytosol)
   Genes: LNLACP_03875

93. phosphatidylglycerol phosphate phosphatase (n-C14:0) (rxn09101_c0), EC 3.1.3.27
   H2O + Phosphatidylglycerophosphate didodecanoyl -> Phosphate + H+ + Phosphatidylglycerol didodecanoyl  (cytosol)
   Genes: LNLACP_03385

94. Phosphatidylglycerol synthase (n-C16:1) (rxn09112_c0), EC 2.7.8.5
   Glycerol-3-phosphate + CDP-1,2-dihexadec-9-enoylglycerol <-> CMP + Phosphatidylglycerophosphate dihexadec-9-enoyl  (cytosol)
   Genes: LNLACP_03875

95. phosphatidylglycerol phosphate phosphatase (n-C16:1) (rxn09105_c0), EC 3.1.3.27
   H2O + Phosphatidylglycerophosphate dihexadec-9-enoyl -> Phosphate + H+ + Phosphatidylglycerol dihexadec-9-enoyl  (cytosol)
   Genes: LNLACP_03385

96. Lysophospholipase L1 (2-acylglycerophosphoethanolamine, n-C16:1) (periplasm) (rxn08807_c0), EC 3.1.1.5
   H2O + 1-Acyl-sn-glycero-3-phosphoethanolamine hexadec-9-enoyl <-> H+ + Glycerophosphoethanolamine + hexadecenoate  (cytosol)
   Genes: LNLACP_01510

97. Lysophospholipase L2 (2-acylglycerophosphoethanolamine, n-C12:0) (rxn08838_c0), EC 3.1.1.5
   H2O + 2-Acyl-sn-glycero-3-phosphoethanolamine dodecanoyl <-> H+ + Glycerophosphoethanolamine + ddca  (cytosol)
   Genes: LNLACP_01510

98. Lysophospholipase L1 (2-acylglycerophosphoethanolamine, n-C18:1) (periplasm) (rxn08809_c0), EC 3.1.1.5
   H2O + L-2-Lysophosphatidylethanolamine <-> H+ + Glycerophosphoethanolamine + octadecenoate  (cytosol)
   Genes: LNLACP_01510

99. Lysophospholipase L2 (2-acylglycerophosphoethanolamine, n-C16:0) (rxn08841_c0), EC 3.1.1.5
   H2O + 2-Acyl-sn-glycero-3-phosphoethanolamine (n-C16:0) <-> H+ + Palmitate + Glycerophosphoethanolamine  (cytosol)
   Genes: LNLACP_01510

100. Lysophospholipase L1 (2-acylglycerophosphoglycerol, n-C16:0) (periplasm) (rxn08813_c0), EC 3.1.1.5
   H2O + 1-Acyl-sn-glycero-3-phosphoglycerol hexadecanoyl <-> H+ + Palmitate + Glycerophosphoglycerol  (cytosol)
   Genes: LNLACP_01510

101. Lysophospholipase L2 (2-acylglycerophosphoglycerol, n-C16:0) (rxn08848_c0), EC 3.1.1.5
   H2O + 2-Acyl-sn-glycero-3-phosphoglycerol hexadecanoyl <-> H+ + Palmitate + Glycerophosphoglycerol  (cytosol)
   Genes: LNLACP_01510

102. Lysophospholipase L1 (2-acylglycerophosphoethanolamine, n-C16:0) (periplasm) (rxn08806_c0), EC 3.1.1.5
   H2O + 1-Acyl-sn-glycero-3-phosphoethanolamine hexadecanoyl <-> H+ + Palmitate + Glycerophosphoethanolamine  (cytosol)
   Genes: LNLACP_01510

103. Lysophospholipase L2 (2-acylglycerophosphoethanolamine, n-C18:1) (rxn08844_c0), EC 3.1.1.5
   H2O + 2-Acyl-sn-glycero-3-phosphoethanolamine octadec-11-enoyl <-> H+ + Glycerophosphoethanolamine + octadecenoate  (cytosol)
   Genes: LNLACP_01510

104. Lysophospholipase L2 (2-acylglycerophosphoethanolamine, n-C14:0) (rxn08839_c0), EC 3.1.1.5
   H2O + 2-Acyl-sn-glycero-3-phosphoethanolamine tetradecanoyl <-> H+ + Glycerophosphoethanolamine + Myristic acid  (cytosol)
   Genes: LNLACP_01510

105. Lysophospholipase L2 (2-acylglycerophosphoethanolamine, n-C18:0) (rxn08843_c0), EC 3.1.1.5
   H2O + 2-Acyl-sn-glycero-3-phosphoethanolamine (n-C18:0) <-> H+ + Glycerophosphoethanolamine + ocdca  (cytosol)
   Genes: LNLACP_01510

106. Lysophospholipase L1 (2-acylglycerophosphoethanolamine, n-C14:0) (periplasm) (rxn08804_c0), EC 3.1.1.5
   H2O + 1-Acyl-sn-glycero-3-phosphoethanolamine tetradecanoyl <-> H+ + Glycerophosphoethanolamine + Myristic acid  (cytosol)
   Genes: LNLACP_01510

107. Lysophospholipase L1 (2-acylglycerophosphoethanolamine, n-C12:0) (periplasm) (rxn08803_c0), EC 3.1.1.5
   H2O + 1-Acyl-sn-glycero-3-phosphoethanolamine dodecanoyl <-> H+ + Glycerophosphoethanolamine + ddca  (cytosol)
   Genes: LNLACP_01510

108. Lysophospholipase L1 (2-acylglycerophosphoethanolamine, n-C14:1) (periplasm) (rxn08805_c0), EC 3.1.1.5
   H2O + 1-Acyl-sn-glycero-3-phosphoethanolamine tetradec-7-enoyl <-> H+ + Glycerophosphoethanolamine + tetradecenoate  (cytosol)
   Genes: LNLACP_01510

109. Lysophospholipase L2 (2-acylglycerophosphoethanolamine, n-C16:1) (rxn08842_c0), EC 3.1.1.5
   H2O + 2-Acyl-sn-glycero-3-phosphoethanolamine hexadec-9-enoyl <-> H+ + Glycerophosphoethanolamine + hexadecenoate  (cytosol)
   Genes: LNLACP_01510

110. Lysophospholipase L1 (2-acylglycerophosphoglycerol, n-C16:1) (periplasm) (rxn08814_c0), EC 3.1.1.5
   H2O + 1-Acyl-sn-glycero-3-phosphoglycerol hexadec-9-enoyl <-> H+ + Glycerophosphoglycerol + hexadecenoate  (cytosol)
   Genes: LNLACP_01510

111. Glycerophosphodiester phosphodiesterase (Glycerophosphoglycerol) (rxn08669_c0), EC 3.1.4.46
   H2O + Glycerophosphoglycerol -> H+ + Glycerol-3-phosphate + Glycerol  (cytosol)
   Genes: LNLACP_02990 or LNLACP_09960

112. Lysophospholipase L2 (2-acylglycerophosphoglycerol, n-C12:0) (rxn08845_c0), EC 3.1.1.5
   H2O + 2-Acyl-sn-glycero-3-phosphoglycerol dodecanoyl <-> H+ + ddca + Glycerophosphoglycerol  (cytosol)
   Genes: LNLACP_01510

113. Lysophospholipase L1 (2-acylglycerophosphoglycerol, n-C12:0) (periplasm) (rxn08810_c0), EC 3.1.1.5
   H2O + 1-Acyl-sn-glycero-3-phosphoglycerol dodecanoyl <-> H+ + ddca + Glycerophosphoglycerol  (cytosol)
   Genes: LNLACP_01510

114. Lysophospholipase L1 (2-acylglycerophosphoglycerol, n-C18:0) (periplasm) (rxn08815_c0), EC 3.1.1.5
   H2O + 1-Acyl-sn-glycero-3-phosphoglycerol octadecanoyl <-> H+ + ocdca + Glycerophosphoglycerol  (cytosol)
   Genes: LNLACP_01510

115. Lysophospholipase L2 (2-acylglycerophosphoglycerol, n-C18:0) (rxn08850_c0), EC 3.1.1.5
   H2O + 2-Acyl-sn-glycero-3-phosphoglycerol octadecanoyl <-> H+ + ocdca + Glycerophosphoglycerol  (cytosol)
   Genes: LNLACP_01510

116. Lysophospholipase L1 (2-acylglycerophosphoglycerol, n-C14:1) (periplasm) (rxn08812_c0), EC 3.1.1.5
   H2O + 1-Acyl-sn-glycero-3-phosphoglycerol tetradec-7-enoyl <-> H+ + Glycerophosphoglycerol + tetradecenoate  (cytosol)
   Genes: LNLACP_01510

117. Lysophospholipase L2 (2-acylglycerophosphoglycerol, n-C14:0) (rxn08846_c0), EC 3.1.1.5
   H2O + 2-Acyl-sn-glycero-3-phosphoglycerol tetradecanoyl <-> H+ + Glycerophosphoglycerol + Myristic acid  (cytosol)
   Genes: LNLACP_01510

118. Lysophospholipase L2 (2-acylglycerophosphoglycerol, n-C18:1) (rxn08851_c0), EC 3.1.1.5
   H2O + 2-Acyl-sn-glycero-3-phosphoglycerol octadec-11-enoyl <-> H+ + Glycerophosphoglycerol + octadecenoate  (cytosol)
   Genes: LNLACP_01510

119. Lysophospholipase L1 (2-acylglycerophosphoglycerol, n-C14:0) (periplasm) (rxn08811_c0), EC 3.1.1.5
   H2O + 1-Acyl-sn-glycero-3-phosphoglycerol tetradecanoyl <-> H+ + Glycerophosphoglycerol + Myristic acid  (cytosol)
   Genes: LNLACP_01510

120. Lysophospholipase L1 (2-acylglycerophosphoglycerol, n-C18:1) (periplasm) (rxn08816_c0), EC 3.1.1.5
   H2O + 1-Acyl-sn-glycero-3-phosphoglycerol octadec-11-enoyl <-> H+ + Glycerophosphoglycerol + octadecenoate  (cytosol)
   Genes: LNLACP_01510

121. Lysophospholipase L2 (2-acylglycerophosphoglycerol, n-C16:1) (rxn08849_c0), EC 3.1.1.5
   H2O + 2-Acyl-sn-glycero-3-phosphoglycerol hexadec-9-enoyl <-> H+ + Glycerophosphoglycerol + hexadecenoate  (cytosol)
   Genes: LNLACP_01510

122. fatty-acid--CoA ligase (hexadecenoate), peroxisomal (rxn09450_c0)
   ATP + CoA + hexadecenoate -> PPi + AMP + Hexadecenoyl-CoA  (cytosol)
   Genes: LNLACP_04405

123. fatty-acid--CoA ligase (octadecenoate) (rxn09448_c0)
   ATP + CoA + octadecenoate -> PPi + AMP + Octadecenoyl-CoA  (cytosol)
   Genes: LNLACP_04405

124. 1-octadecanoyl-sn-glycerol 3-phosphate O-acyltransferase (n-C18:0) (rxn08088_c0), EC 2.3.1.51
   2 H+ + Octadecanoyl-ACP + 1-octadecanoyl-sn-glycerol 3-phosphate -> ACP + 1,2-dioctadecanoyl-sn-glycerol 3-phosphate  (cytosol)
   Genes: LNLACP_03945